GLYOXYLATE AND DICARBOXYLATE METABOLISM in an organism or community that the file does not name
Subsystem of reduced_model_CF_WT_P2_Bio143 (LewisLabUCSD/iCHO3K), a genome-scale metabolic model of an organism or community that the file does not name. It holds 10 reactions and 30 genes.

1. glyoxylate oxidase
   h2o + NAD+ + glyoxylate => 2 H+ + NADH + oxalate  (cytosol)
   Genes: Ldha or Ldhb or Uevld or LOC100751672

2. Glycolate dehydrogenase (NADP), mitochondrial, EC 1.1.1.79
   glyoxylate + H+ + NADPH => NADP+ + glycolate c2h3o3  (mitochondrion)

3. hydroxypyruvate decarboxylase, mitochondria, EC 4.1.1.40
   H+ + hydroxypyruvate => co2 + glycolaldehyde  (mitochondrion)

4. Glycolaldehyde dehydrogenase, mitochondrial, EC 1.2.1.21
   h2o + NAD+ + glycolaldehyde => 2 H+ + NADH + glycolate c2h3o3  (mitochondrion)
   Genes: Aldh7a1 or Aldh1b1 or Aldh2 or Aldh4a1 or Aldh5a1 or Aldh6a1

5. hydroxypyruvate reductase (NADH)
   H+ + NADH + hydroxypyruvate => NAD+ + (s)-glycerate  (cytosol)
   Genes: Grhpr or Ldhb or Ldha or LOC100770821

6. hydroxypyruvate reductase (NADH), EC 1.1.1.26, 1.1.1.29, 1.1.1.81
   H+ + NADH + hydroxypyruvate => NAD+ + d-glycerate  (cytosol)
   Genes: Grhpr or Ldhb or Ldha or LOC100770821

7. glycerate kinase, EC 2.7.1.165, 2.7.1.31
   atp c10h12n5o13p3 + d-glycerate => H+ + adp c10h12n5o10p2 + d-glycerate 2-phosphate  (cytosol)
   Genes: Glyctk

8. ketohexokinase (D-xylulose)
   atp c10h12n5o13p3 + d-xylulose => H+ + adp c10h12n5o10p2 + d-xylulose 1-phosphate  (cytosol)
   Genes: Khk

9. D-Fructose 1-phosphate D-glyceraldehyde-3-phosphate-lyase, EC 4.1.2.19
   d-xylulose 1-phosphate <=> dihydroxyacetone phosphate + glycolaldehyde  (cytosol)
   Genes: Aldoa or Aldoc or Aldob or LOC100753853

10. Glycolaldehyde dehydrogenase, EC 1.2.1.21
   h2o + NAD+ + glycolaldehyde => 2 H+ + NADH + glycolate c2h3o3  (cytosol)
   Genes: Aldh1a3 or LOC100755596 or LOC100761706 or LOC100768654 or LOC100757658 or LOC100757371 or LOC100768367 or Aldh7a1 or Aldh9a1 or Aldh3b2 or Aldh1a2 or LOC100756470 or Aldh8a1